# Metabolic pathways - Streptomyces glaucescens (part 5 of 9)
KEGG pathway sgu01100
Organism: Streptomyces glaucescens (Prokaryotes > Bacteria > Actinomycetota > Streptomyces)
Genes are placed on KEGG's reference pathway by orthology. The organism may not use every step.

## C1-unit interconversion, prokaryotes (module M00140, partly present)
3. 5,10-Methenyltetrahydrofolate <=> 10-Formyltetrahydrofolate. 5,10-Methenyltetrahydrofolate + H2O <=> 10-Formyltetrahydrofolate + H+ (R01655, EC 3.5.4.9). Catalysed by methylenetetrahydrofolate dehydrogenase (NADP+) / methenyltetrahydrofolate cyclohydrolase: folD2, folD1.
4. 10-Formyltetrahydrofolate <=> Tetrahydrofolate. Reaction R00943. No gene is listed for this step.

## Histidine degradation, histidine => N-formiminoglutamate => glutamate (module M00045, partly present)
1. L-Histidine <=> Urocanate. L-Histidine <=> Urocanate + Ammonia (R01168, EC 4.3.1.3). Catalysed by histidine ammonia-lyase: hutH (SGLAU_21265), SGLAU_26065.
2. Urocanate <=> 4-Imidazolone-5-propanoate. 4-Imidazolone-5-propanoate <=> Urocanate + H2O (R02914, EC 4.2.1.49). Catalysed by urocanate hydratase: hutU (SGLAU_13970).
3. 4-Imidazolone-5-propanoate <=> N-Formimino-L-glutamate. 4-Imidazolone-5-propanoate + H2O <=> N-Formimino-L-glutamate (R02288, EC 3.5.2.7). Catalysed by imidazolonepropionase: hutI (SGLAU_13955).
4. N-Formimino-L-glutamate <=> N-Formyl-L-glutamate. Reaction R02286. No gene is listed for this step.
5. N-Formyl-L-glutamate <=> L-Glutamate. Reaction R00525. No gene is listed for this step.

## Propanoyl-CoA metabolism, propanoyl-CoA => succinyl-CoA (module M00741, partly present)
1. Propanoyl-CoA <=> (S)-Methylmalonyl-CoA. ATP + Propanoyl-CoA + HCO3- <=> ADP + Orthophosphate + (S)-Methylmalonyl-CoA (R01859, EC 6.4.1.3). Catalysed by propionyl-CoA carboxylase alpha subunit: SGLAU_15120; propionyl-CoA carboxylase beta subunit: pccB (SGLAU_21235); acetyl-CoA/propionyl-CoA/long-chain acyl-CoA carboxylase, biotin carboxylase, biotin carboxyl carrier protein: bccA.
2. (S)-Methylmalonyl-CoA <=> (R)-Methylmalonyl-CoA. (R)-Methylmalonyl-CoA <=> (S)-Methylmalonyl-CoA (R02765, EC 5.1.99.1). Catalysed by methylmalonyl-CoA/ethylmalonyl-CoA epimerase: SGLAU_23185.
3. (R)-Methylmalonyl-CoA <=> Succinyl-CoA (R00833, EC 5.4.99.2). Catalysed by methylmalonyl-CoA mutase, N-terminal domain: bhbA (SGLAU_20965).

## Isoleucine biosynthesis, pyruvate => 2-oxobutanoate (module M00535, partly present)
1. Pyruvate <=> (R)-2-Methylmalate. Reaction R07399. No gene is listed for this step.
2. (R)-2-Methylmalate <=> 2-Methylmaleate. (R)-2-Methylmalate <=> 2-Methylmaleate + H2O (R03896, EC 4.2.1.35). Catalysed by 3-isopropylmalate/(R)-2-methylmalate dehydratase large subunit: leuC; 3-isopropylmalate/(R)-2-methylmalate dehydratase small subunit: leuD.
3. 2-Methylmaleate <=> D-erythro-3-Methylmalate. 2-Methylmaleate + H2O <=> D-erythro-3-Methylmalate (R03898, EC 4.2.1.35). Catalysed by 3-isopropylmalate/(R)-2-methylmalate dehydratase large subunit: leuC; 3-isopropylmalate/(R)-2-methylmalate dehydratase small subunit: leuD.
4. D-erythro-3-Methylmalate <=> 2-Oxobutanoate. 2-Oxobutanoate + CO2 + NADH + H+ <=> D-erythro-3-Methylmalate + NAD+ (R00994, EC 1.1.1.85). Catalysed by 3-isopropylmalate dehydrogenase: leuB.

## Guanine ribonucleotide degradation, GMP => Urate (module M00959, partly present)
1. GMP <=> Guanosine. GMP + H2O <=> Guanosine + Orthophosphate (R01227, EC 3.1.3.5). Catalysed by 5'-nucleotidase: SGLAU_15950; 5'-nucleotidase: nagD.
2. Guanosine <=> Guanine. Guanosine + Orthophosphate <=> Guanine + alpha-D-Ribose 1-phosphate (R02147, EC 2.4.2.1). Catalysed by purine-nucleoside phosphorylase: punA; purine-nucleoside/S-methyl-5'-thioadenosine phosphorylase / adenosine deaminase: SGLAU_09455.
3. Guanine <=> Xanthine. Reaction R01676. No gene is listed for this step.
4. Xanthine <=> Urate. Reaction R02103 (SGLAU_29635, SGLAU_29640), as in step 1 of module M00546.

## Thiamine salvage pathway, HMP/HET => TMP (module M00899, partly present)
1. 5-(2-Hydroxyethyl)-4-methylthiazole <=> 4-Methyl-5-(2-phosphooxyethyl)thiazole. Reaction R04448. No gene is listed for this step.
2. New starting compound: 4-Amino-5-hydroxymethyl-2-methylpyrimidine <=> 4-Amino-2-methyl-5-(phosphooxymethyl)pyrimidine. ATP + 4-Amino-5-hydroxymethyl-2-methylpyrimidine <=> ADP + 4-Amino-2-methyl-5-(phosphooxymethyl)pyrimidine (R03471, EC 2.7.1.49). Catalysed by hydroxymethylpyrimidine/phosphomethylpyrimidine kinase: thiD.
3. 4-Amino-2-methyl-5-(phosphooxymethyl)pyrimidine <=> 4-Amino-5-hydroxymethyl-2-methylpyrimidine diphosphate. Reaction R04509 (thiD), as in step 7 of module M00895.
4. 4-Amino-5-hydroxymethyl-2-methylpyrimidine diphosphate + 4-Methyl-5-(2-phosphooxyethyl)thiazole <=> Thiamin monophosphate. 4-Amino-5-hydroxymethyl-2-methylpyrimidine diphosphate + 4-Methyl-5-(2-phosphooxyethyl)thiazole <=> Diphosphate + Thiamin monophosphate (R03223, EC 2.5.1.3). Catalysed by thiamine-phosphate pyrophosphorylase: thiE.

## Polyamine biosynthesis, arginine => agmatine => putrescine => spermidine (module M00133, partly present)
1. L-Arginine <=> Agmatine. L-Arginine <=> Agmatine + CO2 (R00566, EC 4.1.1.19). Catalysed by arginine decarboxylase: SGLAU_01910, SGLAU_02590.
2. Agmatine <=> Putrescine. Reaction R01157. No gene is listed for this step.
3. New starting compound: S-Adenosyl-L-methionine <=> S-Adenosylmethioninamine. Reaction R00178. No gene is listed for this step.
4. S-Adenosylmethioninamine + Putrescine <=> Spermidine. S-Adenosylmethioninamine + Putrescine <=> 5'-Methylthioadenosine + Spermidine (R01920, EC 2.5.1.16). Catalysed by spermidine synthase: speE (SGLAU_18150).

## Assimilatory nitrate reduction, nitrate => ammonia (module M00531, partly present)
1. Nitrate <=> Nitrite. Nitrite + Acceptor + H2O <=> Nitrate + Reduced acceptor (R00798, EC 1.7.99.-). Catalysed by assimilatory nitrate reductase electron transfer subunit: SGLAU_11355; assimilatory nitrate reductase catalytic subunit: SGLAU_11320.
2. Nitrite <=> Ammonia. Ammonia + 3 NAD+ + 2 H2O <=> Nitrite + 3 NADH + 3 H+ (R00787, EC 1.7.1.15). Catalysed by nitrite reductase (NADH) large subunit: nasB (SGLAU_11360); nitrite reductase (NADH) small subunit: SGLAU_11365.

## GDP-DDmanHep biosynthesis, sedoheptulose-7P => GDP-DDmanHep (module M01028, partly present)
1. Sedoheptulose 7-phosphate <=> D-glycero-alpha-D-manno-Heptose 7-phosphate (R09769, EC 5.3.1.28). Catalysed by D-sedoheptulose 7-phosphate isomerase: SGLAU_04725.
2. D-glycero-alpha-D-manno-Heptose 7-phosphate <=> D-glycero-alpha-D-manno-Heptose 1,7-bisphosphate. Reaction R09770. No gene is listed for this step.
3. D-glycero-alpha-D-manno-Heptose 1,7-bisphosphate <=> D-glycero-alpha-D-manno-Heptose 1-phosphate. D-glycero-alpha-D-manno-Heptose 1,7-bisphosphate + H2O <=> D-glycero-alpha-D-manno-Heptose 1-phosphate + Orthophosphate (R09771, EC 3.1.3.83). Catalysed by D-glycero-D-manno-heptose 1,7-bisphosphate phosphatase: SGLAU_04705.
4. D-glycero-alpha-D-manno-Heptose 1-phosphate <=> GDP-D-glycero-alpha-D-manno-heptose. Reaction R09772. No gene is listed for this step.

## Zeaxanthin biosynthesis, lycopene => beta-carotene => zeaxanthin (module M01045, partly present)
1. Lycopene <=> gamma-Carotene (R05341, EC 5.5.1.19). Catalysed by lycopene beta-cyclase: SGLAU_01565.
2. gamma-Carotene <=> beta-Carotene (R03824, EC 5.5.1.19). Catalysed by lycopene beta-cyclase: SGLAU_01565.
3. beta-Carotene => beta-Cryptoxanthin. Reaction R07558. No gene is listed for this step.
4. beta-Cryptoxanthin => Zeaxanthin. Reaction R07559. No gene is listed for this step.

## Further reactions
  Acetoacetyl-[acp] <=> (3R)-3-Hydroxybutanoyl-[acyl-carrier protein]. (3R)-3-Hydroxybutanoyl-[acyl-carrier protein] + NADP+ <=> Acetoacetyl-[acp] + NADPH + H+ (R04533, EC 1.1.1.100). Catalysed by 3-oxoacyl-[acyl-carrier protein] reductase: SGLAU_05155, SGLAU_05370, fabG1 (SGLAU_08045), SGLAU_08140, SGLAU_25470, SGLAU_26835, SGLAU_28940, SGLAU_28965.
  But-2-enoyl-[acyl-carrier protein] <=> Butyryl-[acp]. Butyryl-[acp] + NAD+ <=> But-2-enoyl-[acyl-carrier protein] + NADH + H+ (R04429, EC 1.3.1.9). Catalysed by enoyl-[acyl-carrier protein] reductase II: SGLAU_17880.
  Butyryl-[acp] + Malonyl-[acyl-carrier protein] <=> 3-Oxohexanoyl-[acp]. Butyryl-[acp] + Malonyl-[acyl-carrier protein] <=> 3-Oxohexanoyl-[acp] + CO2 + Acyl-carrier protein (R04952, EC 2.3.1.179). Catalysed by 3-oxoacyl-[acyl-carrier-protein] synthase II: fabF.
  3-Oxohexanoyl-[acp] <=> (3R)-3-Hydroxyhexanoyl-[acyl-carrier protein]. (3R)-3-Hydroxyhexanoyl-[acyl-carrier protein] + NADP+ <=> 3-Oxohexanoyl-[acp] + NADPH + H+ (R04953, EC 1.1.1.100). Catalysed by 3-oxoacyl-[acyl-carrier protein] reductase: SGLAU_05155, SGLAU_05370, fabG1, SGLAU_08140, SGLAU_25470, SGLAU_26835, SGLAU_28940, SGLAU_28965.
  trans-Hex-2-enoyl-[acp] <=> Hexanoyl-[acp]. Hexanoyl-[acp] + NAD+ <=> trans-Hex-2-enoyl-[acp] + NADH + H+ (R04955, EC 1.3.1.9). Catalysed by enoyl-[acyl-carrier protein] reductase II: SGLAU_17880.
  Hexanoyl-[acp] + Malonyl-[acyl-carrier protein] <=> 3-Oxooctanoyl-[acp]. Hexanoyl-[acp] + Malonyl-[acyl-carrier protein] <=> 3-Oxooctanoyl-[acp] + CO2 + Acyl-carrier protein (R04957, EC 2.3.1.179). Catalysed by 3-oxoacyl-[acyl-carrier-protein] synthase II: fabF.
  3-Oxooctanoyl-[acp] <=> (3R)-3-Hydroxyoctanoyl-[acyl-carrier protein]. (3R)-3-Hydroxyoctanoyl-[acyl-carrier protein] + NADP+ <=> 3-Oxooctanoyl-[acp] + NADPH + H+ (R04536, EC 1.1.1.100). Catalysed by 3-oxoacyl-[acyl-carrier protein] reductase: SGLAU_05155, SGLAU_05370, fabG1, SGLAU_08140, SGLAU_25470, SGLAU_26835, SGLAU_28940, SGLAU_28965.
  trans-Oct-2-enoyl-[acp] <=> Octanoyl-[acp]. Octanoyl-[acp] + NAD+ <=> trans-Oct-2-enoyl-[acp] + NADH + H+ (R04958, EC 1.3.1.9). Catalysed by enoyl-[acyl-carrier protein] reductase II: SGLAU_17880.
  Octanoyl-[acp] + Malonyl-[acyl-carrier protein] <=> 3-Oxodecanoyl-[acp]. Octanoyl-[acp] + Malonyl-[acyl-carrier protein] <=> 3-Oxodecanoyl-[acp] + CO2 + Acyl-carrier protein (R04960, EC 2.3.1.179). Catalysed by 3-oxoacyl-[acyl-carrier-protein] synthase II: fabF.
  3-Oxodecanoyl-[acp] <=> (3R)-3-Hydroxydecanoyl-[acyl-carrier protein]. (3R)-3-Hydroxydecanoyl-[acyl-carrier protein] + NADP+ <=> 3-Oxodecanoyl-[acp] + NADPH (R04534, EC 1.1.1.100). Catalysed by 3-oxoacyl-[acyl-carrier protein] reductase: SGLAU_05155, SGLAU_05370, fabG1, SGLAU_08140, SGLAU_25470, SGLAU_26835, SGLAU_28940, SGLAU_28965.
  trans-Dec-2-enoyl-[acp] <=> Decanoyl-[acp]. Decanoyl-[acp] + NAD+ <=> trans-Dec-2-enoyl-[acp] + NADH + H+ (R04961, EC 1.3.1.9). Catalysed by enoyl-[acyl-carrier protein] reductase II: SGLAU_17880.
  Decanoyl-[acp] + Malonyl-[acyl-carrier protein] <=> 3-Oxododecanoyl-[acp]. Decanoyl-[acp] + Malonyl-[acyl-carrier protein] <=> 3-Oxododecanoyl-[acp] + CO2 + Acyl-carrier protein (R04963, EC 2.3.1.179). Catalysed by 3-oxoacyl-[acyl-carrier-protein] synthase II: fabF.
  3-Oxododecanoyl-[acp] <=> (3R)-3-Hydroxydodecanoyl-[acyl-carrier protein]. (3R)-3-Hydroxydodecanoyl-[acyl-carrier protein] + NADP+ <=> 3-Oxododecanoyl-[acp] + NADPH + H+ (R04964, EC 1.1.1.100). Catalysed by 3-oxoacyl-[acyl-carrier protein] reductase: SGLAU_05155, SGLAU_05370, fabG1, SGLAU_08140, SGLAU_25470, SGLAU_26835, SGLAU_28940, SGLAU_28965.
  trans-Dodec-2-enoyl-[acp] <=> Dodecanoyl-[acyl-carrier protein]. Dodecanoyl-[acyl-carrier protein] + NAD+ <=> trans-Dodec-2-enoyl-[acp] + NADH + H+ (R04724, EC 1.3.1.9). Catalysed by enoyl-[acyl-carrier protein] reductase II: SGLAU_17880.
  Dodecanoyl-[acyl-carrier protein] + Malonyl-[acyl-carrier protein] <=> 3-Oxotetradecanoyl-[acp]. Dodecanoyl-[acyl-carrier protein] + Malonyl-[acyl-carrier protein] <=> 3-Oxotetradecanoyl-[acp] + CO2 + Acyl-carrier protein (R04726, EC 2.3.1.179). Catalysed by 3-oxoacyl-[acyl-carrier-protein] synthase II: fabF.
  3-Oxotetradecanoyl-[acp] <=> (3R)-3-Hydroxytetradecanoyl-[acyl-carrier protein]. (3R)-3-Hydroxytetradecanoyl-[acyl-carrier protein] + NADP+ <=> 3-Oxotetradecanoyl-[acp] + NADPH + H+ (R04566, EC 1.1.1.100). Catalysed by 3-oxoacyl-[acyl-carrier protein] reductase: SGLAU_05155, SGLAU_05370, fabG1, SGLAU_08140, SGLAU_25470, SGLAU_26835, SGLAU_28940, SGLAU_28965.
  trans-Tetradec-2-enoyl-[acp] <=> Tetradecanoyl-[acp]. Tetradecanoyl-[acp] + NAD+ <=> trans-Tetradec-2-enoyl-[acp] + NADH + H+ (R04966, EC 1.3.1.9). Catalysed by enoyl-[acyl-carrier protein] reductase II: SGLAU_17880.
  Tetradecanoyl-[acp] + Malonyl-[acyl-carrier protein] <=> 3-Oxohexadecanoyl-[acp]. Tetradecanoyl-[acp] + Malonyl-[acyl-carrier protein] <=> 3-Oxohexadecanoyl-[acp] + CO2 + Acyl-carrier protein (R04968, EC 2.3.1.179). Catalysed by 3-oxoacyl-[acyl-carrier-protein] synthase II: fabF.
  3-Oxohexadecanoyl-[acp] <=> (3R)-3-Hydroxypalmitoyl-[acyl-carrier protein]. (3R)-3-Hydroxypalmitoyl-[acyl-carrier protein] + NADP+ <=> 3-Oxohexadecanoyl-[acp] + NADPH + H+ (R04543, EC 1.1.1.100). Catalysed by 3-oxoacyl-[acyl-carrier protein] reductase: SGLAU_05155, SGLAU_05370, fabG1, SGLAU_08140, SGLAU_25470, SGLAU_26835, SGLAU_28940, SGLAU_28965.
  trans-Hexadec-2-enoyl-[acp] <=> Hexadecanoyl-[acp]. Hexadecanoyl-[acp] + NAD+ <=> trans-Hexadec-2-enoyl-[acp] + NADH + H+ (R04969, EC 1.3.1.9). Catalysed by enoyl-[acyl-carrier protein] reductase II: SGLAU_17880.
  3-Oxopropanoate <=> 3-Hydroxypropanoate. 3-Hydroxypropanoate + NADP+ <=> 3-Oxopropanoate + NADPH + H+ (R09289, EC 1.1.1.-). Catalysed by 3-hydroxypropanoate dehydrogenase: SGLAU_21740.
  3-Hydroxypropionyl-CoA <=> Propenoyl-CoA. 3-Hydroxypropionyl-CoA <=> Propenoyl-CoA + H2O (R03045, EC 4.2.1.17). Catalysed by enoyl-CoA hydratase: SGLAU_15105, SGLAU_23430; 3-hydroxyacyl-CoA dehydrogenase / enoyl-CoA hydratase / 3-hydroxybutyryl-CoA epimerase: SGLAU_28150.
  Malonyl-CoA <=> 3,5,7,9,11,13,15-Heptaoxo-hexadecanoyl-[acp]. 8 Malonyl-CoA + Acyl-carrier protein <=> 3,5,7,9,11,13,15-Heptaoxo-hexadecanoyl-[acp] + 8 CO2 + 8 CoA (R09258, EC 2.3.1.-). Catalysed by minimal PKS ketosynthase (KS/KS alpha): tcmK (SGLAU_26355), SGLAU_28980; minimal PKS chain-length factor (CLF/KS beta): tcmL (SGLAU_26360), SGLAU_28975; minimal PKS acyl carrier protein: tcmM (SGLAU_26365).
  3,5,7,9,11,13,15-Heptaoxo-hexadecanoyl-[acp] <=> 7,9,12-Octaketide intermediate 1 (R09259). Catalysed by minimal PKS ketosynthase (KS/KS alpha): tcmK, SGLAU_28980; minimal PKS chain-length factor (CLF/KS beta): tcmL, SGLAU_28975; minimal PKS acyl carrier protein: tcmM.
  Malonamoyl-[acyl-carrier protein] + Malonyl-CoA <=> 18-Carbamoyl-3,5,7,9,11,13,15,17-octaoxooctadecanoyl-[acp]. Malonamoyl-[acyl-carrier protein] + 8 Malonyl-CoA <=> 18-Carbamoyl-3,5,7,9,11,13,15,17-octaoxooctadecanoyl-[acp] + 8 CO2 + 8 CoA (R11516, EC 2.3.1.260). Catalysed by minimal PKS ketosynthase (KS/KS alpha): tcmK, SGLAU_28980; minimal PKS chain-length factor (CLF/KS beta): tcmL, SGLAU_28975; minimal PKS acyl carrier protein: tcmM.
  Malonyl-CoA <=> 3,5,7,9,11,13,15,17,19-Nonaoxo-eicosanoyl-[acp]. 10 Malonyl-CoA + Acyl-carrier protein <=> 3,5,7,9,11,13,15,17,19-Nonaoxo-eicosanoyl-[acp] + 10 CO2 + 10 CoA (R06643, EC 2.3.1.235, 2.3.1.-). Catalysed by minimal PKS ketosynthase (KS/KS alpha): tcmK, SGLAU_28980; minimal PKS chain-length factor (CLF/KS beta): tcmL, SGLAU_28975; minimal PKS acyl carrier protein: tcmM.
  3,5,7,9,11,13,15,17,19-Nonaoxo-eicosanoyl-[acp] <=> 9,14-Decaketide intermediate 1. 3,5,7,9,11,13,15,17,19-Nonaoxo-eicosanoyl-[acp] <=> 9,14-Decaketide intermediate 1 + 2 H2O (R09269, EC 2.3.1.235). Catalysed by multifunctional cyclase / dehydratase / O-methyltransferase: tcmN.
  Long-chain trans-2-enoyl-[acyl-carrier protein] => Long-chain acyl-[acyl-carrier protein]. Long-chain acyl-[acyl-carrier protein] + NAD+ <=> Long-chain trans-2-enoyl-[acyl-carrier protein] + NADH + H+ (R13261, EC 1.3.1.118). Catalysed by meromycolic acid enoyl-[acyl-carrier protein] reductase: SGLAU_08040.
  Very-long-chain trans-2-enoyl-[acyl-carrier protein] => Very-long-chain acyl-[acyl-carrier protein]. Very-long-chain acyl-[acyl-carrier protein] + NAD+ <=> Very-long-chain trans-2-enoyl-[acyl-carrier protein] + NADH + H+ (R13265, EC 1.3.1.118). Catalysed by meromycolic acid enoyl-[acyl-carrier protein] reductase: SGLAU_08040.
  Ultra-long-chain mono-unsaturated trans-2-enoyl-[acyl-carrier protein] <=> Ultra-long-chain mono-unsaturated acyl-[acyl-carrier protein]. Ultra-long-chain mono-unsaturated acyl-[acyl-carrier protein] + NAD+ <=> Ultra-long-chain mono-unsaturated trans-2-enoyl-[acyl-carrier protein] + NADH + H+ (R13269, EC 1.3.1.118). Catalysed by meromycolic acid enoyl-[acyl-carrier protein] reductase: SGLAU_08040.
  Ultra-long-chain di-unsaturated trans-2-enoyl-[acyl-carrier protein] <=> Ultra-long-chain di-unsaturated acyl-[acyl-carrier protein]. Ultra-long-chain di-unsaturated acyl-[acyl-carrier protein] + NAD+ <=> Ultra-long-chain di-unsaturated trans-2-enoyl-[acyl-carrier protein] + NADH + H+ (R13273, EC 1.3.1.118). Catalysed by meromycolic acid enoyl-[acyl-carrier protein] reductase: SGLAU_08040.
  4-Hydroxy-2-oxopentanoate <=> Pyruvate + Acetaldehyde. Acetaldehyde + Pyruvate <=> 4-Hydroxy-2-oxopentanoate (R00750, EC 4.1.3.39). Catalysed by 4-hydroxy 2-oxovalerate aldolase: SGLAU_00920.
  OPC8-CoA <=> trans-2-Enoyl-OPC8-CoA. OPC8-CoA + FAD <=> trans-2-Enoyl-OPC8-CoA + FADH2 (R07888, EC 1.3.3.6). Catalysed by acyl-CoA oxidase: SGLAU_25535.
  3-Oxo-OPC8-CoA <=> OPC6-CoA. OPC6-CoA + Acetyl-CoA <=> CoA + 3-Oxo-OPC8-CoA (R07891, EC 2.3.1.16). Catalysed by acetyl-CoA acyltransferase: SGLAU_05290, SGLAU_25780.
  OPC6-CoA <=> trans-2-Enoyl-OPC6-CoA. OPC6-CoA + FAD <=> trans-2-Enoyl-OPC6-CoA + FADH2 (R07892, EC 1.3.3.6). Catalysed by acyl-CoA oxidase: SGLAU_25535.
  3-Oxo-OPC6-CoA <=> OPC4-CoA. OPC4-CoA + Acetyl-CoA <=> CoA + 3-Oxo-OPC6-CoA (R07895, EC 2.3.1.16). Catalysed by acetyl-CoA acyltransferase: SGLAU_05290, SGLAU_25780.
  OPC4-CoA <=> trans-2-Enoyl-OPC4-CoA. OPC4-CoA + FAD <=> trans-2-Enoyl-OPC4-CoA + FADH2 (R07896, EC 1.3.3.6). Catalysed by acyl-CoA oxidase: SGLAU_25535.
  3-Oxo-OPC4-CoA <=> (+)-7-Isojasmonic acid CoA. (+)-7-Isojasmonic acid CoA + Acetyl-CoA <=> CoA + 3-Oxo-OPC4-CoA (R07899, EC 2.3.1.16). Catalysed by acetyl-CoA acyltransferase: SGLAU_05290, SGLAU_25780.
  (2S)-Ethylmalonyl-CoA <=> (2R)-Ethylmalonyl-CoA (R09979, EC 5.1.99.1). Catalysed by methylmalonyl-CoA/ethylmalonyl-CoA epimerase: SGLAU_23185.
  (2R)-Ethylmalonyl-CoA <=> (2S)-Methylsuccinyl-CoA (R09292, EC 5.4.99.63). Catalysed by ethylmalonyl-CoA mutase: meaA (SGLAU_27250).
  2-Oxoglutarate <=> L-Glutamate. L-Glutamate + NADP+ + H2O <=> 2-Oxoglutarate + Ammonia + NADPH + H+ (R00248, EC 1.4.1.13, 1.4.1.4). Catalysed by glutamate dehydrogenase (NADP+): gdh (SGLAU_29465); glutamate synthase (NADPH) large chain: gltB (SGLAU_09180); glutamate synthase (NADPH) small chain: gltD1 (SGLAU_08925), gltD2 (SGLAU_09175).
  L-Glutamate <=> L-threo-3-Methylaspartate. L-threo-3-Methylaspartate <=> L-Glutamate (R00262, EC 5.4.99.1). Catalysed by methylaspartate mutase sigma subunit: SGLAU_07150; methylaspartate mutase epsilon subunit: SGLAU_07145.
  D-Erythrose 4-phosphate + Glycerone phosphate <=> Sedoheptulose 1,7-bisphosphate. Sedoheptulose 1,7-bisphosphate <=> Glycerone phosphate + D-Erythrose 4-phosphate (R01829, EC 4.1.2.13). Catalysed by fructose-bisphosphate aldolase, class II: SGLAU_03795, fba.
  5'-Methylthioadenosine <=> S-Methyl-5-thio-D-ribose 1-phosphate. 5'-Methylthioadenosine + Orthophosphate <=> Adenine + S-Methyl-5-thio-D-ribose 1-phosphate (R01402, EC 2.4.2.28). Catalysed by 5'-methylthioadenosine phosphorylase: SGLAU_14555; purine-nucleoside/S-methyl-5'-thioadenosine phosphorylase / adenosine deaminase: SGLAU_09455.
  S-Methyl-5-thio-D-ribose 1-phosphate <=> S-Methyl-5-thio-D-ribulose 1-phosphate (R04420, EC 5.3.1.23). Catalysed by methylthioribose-1-phosphate isomerase: SGLAU_13680.
  trans-Anhydromevalonate 5-phosphate <=> Isopentenyl phosphate. trans-Anhydromevalonate 5-phosphate <=> Isopentenyl phosphate + CO2 (R12895, EC 4.1.1.126). Catalysed by flavin prenyltransferase: SGLAU_19495.
  Chorismate <=> 2-Amino-2-deoxyisochorismate. 2-Amino-2-deoxyisochorismate + L-Glutamate <=> Chorismate + L-Glutamine (R08956, EC 2.6.1.86). Catalysed by 2-amino-4-deoxychorismate synthase: SGLAU_09650, phzB (SGLAU_17225).
  2-Amino-2-deoxyisochorismate <=> (5S,6S)-6-Amino-5-hydroxycyclohexa-1,3-diene-1-carboxylate. 2-Amino-2-deoxyisochorismate + H2O <=> (5S,6S)-6-Amino-5-hydroxycyclohexa-1,3-diene-1-carboxylate + Pyruvate (R11463, EC 3.3.2.15). Catalysed by trans-2,3-dihydro-3-hydroxyanthranilic acid synthase: phzA (SGLAU_17220).
  5-Methylphenazine-1-carboxylate <=> Pyocyanine. 5-Methylphenazine-1-carboxylate + NADH + Oxygen <=> Pyocyanine + NAD+ + CO2 + H2O (R11346, EC 1.14.13.218). Catalysed by 5-methylphenazine-1-carboxylate 1-monooxygenase: SGLAU_04905.
  Dolichyl phosphate D-mannose + [Protein]-L-serine <=> (Man)1 (Ser/Thr)1. Dolichyl phosphate D-mannose + [Protein]-L-serine <=> Dolichyl phosphate + G13027 (R07620, EC 2.4.1.109). Catalysed by dolichyl-phosphate-mannose-protein mannosyltransferase: SGLAU_14370.
  L-2-Aminoadipate <=> 2-Oxoadipate. L-2-Aminoadipate + 2-Oxoglutarate <=> 2-Oxoadipate + L-Glutamate (R01939, EC 2.6.1.39). Catalysed by 2-aminoadipate transaminase: SGLAU_19210.
  D-Glycerate <=> 2-Phospho-D-glycerate. D-Glycerate + ATP <=> 2-Phospho-D-glycerate + ADP (R08572, EC 2.7.1.165). Catalysed by glycerate 2-kinase: SGLAU_27220.
  2-Phosphoglycolate <=> Glycolate. 2-Phosphoglycolate + H2O <=> Glycolate + Orthophosphate (R01334, EC 3.1.3.18). Catalysed by phosphoglycolate phosphatase: SGLAU_15300.
  Glycolate + Oxygen <=> Glyoxylate + Hydrogen peroxide (R00475, EC 1.1.3.15). Catalysed by glycolate dehydrogenase FAD-linked subunit: SGLAU_13245.
  Glyoxylate + L-Glutamate <=> 2-Oxoglutarate + Glycine. Glycine + 2-Oxoglutarate <=> Glyoxylate + L-Glutamate (R00372, EC 2.6.1.-). Catalysed by 2-aminoadipate transaminase: SGLAU_19210.
  Glyoxylate <=> Glycine. L-Alanine + Glyoxylate <=> Pyruvate + Glycine (R00369, EC 2.6.1.-). Catalysed by 2-aminoadipate transaminase: SGLAU_19210.
  Malonyl-[acp] methyl ester <=> 3-Ketoglutaryl-[acp] methyl ester. Malonyl-[acp] methyl ester + Malonyl-[acyl-carrier protein] <=> 3-Ketoglutaryl-[acp] methyl ester + CO2 + Acyl-carrier protein (R10115, EC 2.3.1.179). Catalysed by 3-oxoacyl-[acyl-carrier-protein] synthase II: fabF.
  3-Ketoglutaryl-[acp] methyl ester <=> 3-Hydroxyglutaryl-[acp] methyl ester. 3-Ketoglutaryl-[acp] methyl ester + NADPH + H+ <=> 3-Hydroxyglutaryl-[acp] methyl ester + NADP+ (R10116, EC 1.1.1.100). Catalysed by 3-oxoacyl-[acyl-carrier protein] reductase: SGLAU_05155, SGLAU_05370, fabG1, SGLAU_08140, SGLAU_25470, SGLAU_26835, SGLAU_28940, SGLAU_28965.
  Glutaryl-[acp] methyl ester <=> 3-Ketopimeloyl-[acp] methyl ester. Glutaryl-[acp] methyl ester + Malonyl-[acyl-carrier protein] <=> 3-Ketopimeloyl-[acp] methyl ester + CO2 + Acyl-carrier protein (R10119, EC 2.3.1.179). Catalysed by 3-oxoacyl-[acyl-carrier-protein] synthase II: fabF.
  3-Ketopimeloyl-[acp] methyl ester <=> 3-Hydroxypimeloyl-[acp] methyl ester. 3-Ketopimeloyl-[acp] methyl ester + NADPH + H+ <=> 3-Hydroxypimeloyl-[acp] methyl ester + NADP+ (R10120, EC 1.1.1.100). Catalysed by 3-oxoacyl-[acyl-carrier protein] reductase: SGLAU_05155, SGLAU_05370, fabG1, SGLAU_08140, SGLAU_25470, SGLAU_26835, SGLAU_28940, SGLAU_28965.
  alpha-D-Sedoheptulopyranose 7-phosphate <=> 2-epi-5-epi-Valiolone. alpha-D-Sedoheptulopyranose 7-phosphate <=> 2-epi-5-epi-Valiolone + Orthophosphate (R10937, EC 4.2.3.152). Catalysed by 2-epi-5-epi-valiolone synthase: gacC (SGLAU_01035).
  1-epi-Valienol 7-phosphate <=> 1,7-Diphospho-1-epi-valienol (R11245). Catalysed by 1-epi-valienol-7-phosphate kinase: gacU (SGLAU_01005).
  1,7-Diphospho-1-epi-valienol <=> NDP-1-epi-valienol 7-phosphate. 1,7-Diphospho-1-epi-valienol + Nucleoside triphosphate <=> NDP-1-epi-valienol 7-phosphate + Diphosphate (R11246, EC 2.7.7.91). Catalysed by valienol-1-phosphate guanylyltransferase: gacR (SGLAU_01015).
  dTDP-4-amino-4,6-dideoxy-D-glucose + NDP-1-epi-valienol 7-phosphate <=> dTDP-acarviose-7-phosphate. NDP-1-epi-valienol 7-phosphate + dTDP-4-amino-4,6-dideoxy-D-glucose <=> dTDP-acarviose-7-phosphate (R11247, EC 2.4.-.-). Catalysed by glycosyltransferase AcbS: gacS (SGLAU_01010).
  D-Ribulose 1-phosphate <=> Glycerone phosphate. D-Ribulose 1-phosphate <=> Glycerone phosphate + Glycolaldehyde (R12696, EC 4.1.2.17). Catalysed by L-fuculose-phosphate aldolase: SGLAU_00555, SGLAU_08210.
  Demethylmenaquinol <=> Menaquinol. Demethylmenaquinol + S-Adenosyl-L-methionine <=> Menaquinol + S-Adenosyl-L-homocysteine (R09736, EC 2.1.1.163). Catalysed by demethylmenaquinone methyltransferase / 2-methoxy-6-polyprenyl-1,4-benzoquinol methylase: ubiE (SGLAU_19630).
  4-Hydroxybenzoate + all-trans-Polyprenyl diphosphate <=> 4-Hydroxy-3-polyprenylbenzoate. all-trans-Polyprenyl diphosphate + 4-Hydroxybenzoate <=> 4-Hydroxy-3-polyprenylbenzoate + Diphosphate (R05000, EC 2.5.1.39). Catalysed by 4-hydroxybenzoate polyprenyltransferase: ubiA (SGLAU_19490).
  4-Hydroxy-3-polyprenylbenzoate <=> 2-Polyprenylphenol. 2-Polyprenylphenol + CO2 <=> 4-Hydroxy-3-polyprenylbenzoate (R04985, EC 4.1.1.98). Catalysed by 4-hydroxy-3-polyprenylbenzoate decarboxylase: SGLAU_19485; flavin prenyltransferase: SGLAU_19495.
  2-Methoxy-6-all-trans-polyprenyl-1,4-benzoquinol <=> 5-Methoxy-2-methyl-3-(all-trans-polyprenyl)benzene-1,4-diol. S-Adenosyl-L-methionine + 2-Methoxy-6-all-trans-polyprenyl-1,4-benzoquinol <=> S-Adenosyl-L-homocysteine + 5-Methoxy-2-methyl-3-(all-trans-polyprenyl)benzene-1,4-diol (R09737, EC 2.1.1.201). Catalysed by demethylmenaquinone methyltransferase / 2-methoxy-6-polyprenyl-1,4-benzoquinol methylase: ubiE.
  UDP-glucose <=> UDP-glucuronate. UDP-glucose + H2O + 2 NAD+ <=> UDP-glucuronate + 2 NADH + 2 H+ (R00286, EC 1.1.1.22). Catalysed by UDPglucose 6-dehydrogenase: rkpK (SGLAU_13870).
  D-Xylulose <=> D-Xylulose 5-phosphate. ATP + D-Xylulose <=> ADP + D-Xylulose 5-phosphate (R01639, EC 2.7.1.17). Catalysed by xylulokinase: xylB (SGLAU_04375), xylB2 (SGLAU_11275).
  trans-Cinnamate <=> cis-3-(3-Carboxyethenyl)-3,5-cyclohexadiene-1,2-diol. trans-Cinnamate + Oxygen + NADH + H+ <=> cis-3-(3-Carboxyethenyl)-3,5-cyclohexadiene-1,2-diol + NAD+ (R06783, EC 1.14.12.19). Catalysed by 3-phenylpropionate/trans-cinnamate dioxygenase ferredoxin reductase component: SGLAU_09590, SGLAU_11300; 3-phenylpropionate/trans-cinnamate dioxygenase ferredoxin component: SGLAU_08590.
  trans-3-Hydroxycinnamate <=> trans-2,3-Dihydroxycinnamate. trans-3-Hydroxycinnamate + Oxygen + NADH + H+ <=> trans-2,3-Dihydroxycinnamate + H2O + NAD+ (R06787, EC 1.14.13.127). Catalysed by 3-(3-hydroxy-phenyl)propionate hydroxylase: SGLAU_24875.
  p-Tolualdehyde <=> Toluate. p-Tolualdehyde + NADP+ + H2O <=> Toluate + NADPH + H+ (R05289, EC 1.2.1.28). Catalysed by benzaldehyde dehydrogenase (NAD): SGLAU_07175.
  2-Methylbenzaldehyde <=> o-Toluate. 2-Methylbenzaldehyde + NADP+ + H2O <=> o-Toluate + NADPH + H+ (R05663, EC 1.2.1.28). Catalysed by benzaldehyde dehydrogenase (NAD): SGLAU_07175.
  3-Methylbenzaldehyde <=> m-Methylbenzoate. 3-Methylbenzaldehyde + NADP+ + H2O <=> m-Methylbenzoate + NADPH + H+ (R05664, EC 1.2.1.28). Catalysed by benzaldehyde dehydrogenase (NAD): SGLAU_07175.
  Tetracycline <=> Chlortetracycline. Tetracycline + FADH2 + Cl- + Oxygen + H+ <=> Chlortetracycline + FAD + 2 H2O (R11478, EC 1.14.19.49). Catalysed by tetracycline 7-halogenase / FADH2 O2-dependent halogenase: SGLAU_28900, SGLAU_28930.
  L-Galactose <=> L-Galactono-1,4-lactone. L-Galactose + NAD+ <=> L-Galactono-1,4-lactone + NADH + H+ (R07675, EC 1.1.1.122). Catalysed by D-threo-aldose 1-dehydrogenase: SGLAU_29185.
  Oxaloacetate <=> L-Aspartate. L-Aspartate + 2-Oxoglutarate <=> Oxaloacetate + L-Glutamate (R00355, EC 2.6.1.1). Catalysed by aspartate aminotransferase: SGLAU_04510, aspC.
  Pyruvate <=> L-Alanine. L-Alanine + 2-Oxoglutarate <=> Pyruvate + L-Glutamate (R00258, EC 2.6.1.2). Catalysed by alanine-synthesizing transaminase: alaA (SGLAU_21435), SGLAU_26765.
  (6Z,9Z,12Z,15Z,18Z,21Z)-Tetracosahexaenoyl-CoA => (2E,6Z,9Z,12Z,15Z,18Z,21Z)-Tetracosaheptaenoyl-CoA. (6Z,9Z,12Z,15Z,18Z,21Z)-Tetracosahexaenoyl-CoA + Oxygen <=> (2E,6Z,9Z,12Z,15Z,18Z,21Z)-Tetracosaheptaenoyl-CoA + Hydrogen peroxide (R07934, EC 1.3.3.6). Catalysed by acyl-CoA oxidase: SGLAU_25535.
  (6Z,9Z,12Z,15Z,18Z)-Tetracosapentaenoyl-CoA => (2E,6Z,9Z,12Z,15Z,18Z)-Tetracosahexaenoyl-CoA. (6Z,9Z,12Z,15Z,18Z)-Tetracosapentaenoyl-CoA + Oxygen <=> (2E,6Z,9Z,12Z,15Z,18Z)-Tetracosahexaenoyl-CoA + Hydrogen peroxide (R07950, EC 1.3.3.6). Catalysed by acyl-CoA oxidase: SGLAU_25535.
  Anthraniloyl-CoA <=> 2-Methylquinolin-4-ol. Anthraniloyl-CoA + 2 Malonyl-CoA <=> 2-Methylquinolin-4-ol + 3 CO2 + 3 CoA (R12049, EC 2.3.1.-). Catalysed by acyl carrier protein: SGLAU_04590, SGLAU_10975.
  5-epi-Valiolone <=> Valienone. 5-epi-Valiolone <=> Valienone + H2O (R11233, EC 4.2.1.-). Catalysed by 5-epi-valiolone dehydratase: gacO (SGLAU_01050).
  Valienone <=> Valienone 7-phosphate. Valienone + ATP <=> Valienone 7-phosphate + ADP (R11234, EC 2.7.1.214). Catalysed by C7-cyclitol 7-kinase: gacM (SGLAU_01045).
  Validone 7-phosphate <=> Validamine 7-phosphate (R11238). Catalysed by validone 7-phosphate aminotransferase: SGLAU_00205.
  Indoleglycerol phosphate <=> Indole. Indoleglycerol phosphate <=> Indole + D-Glyceraldehyde 3-phosphate (R02340, EC 4.2.1.20). Catalysed by tryptophan synthase alpha chain: trpA; tryptophan synthase beta chain: trpB.
  Acetate <=> Acetyl-CoA. ATP + Acetate + CoA <=> AMP + Diphosphate + Acetyl-CoA (R00235, EC 6.2.1.1). Catalysed by acetyl-CoA synthetase: acsA (SGLAU_18500), SGLAU_26630.
  D-Glucose 1-phosphate <=> UDP-glucose. UTP + D-Glucose 1-phosphate <=> Diphosphate + UDP-glucose (R00289, EC 2.7.7.9). Catalysed by UTP--glucose-1-phosphate uridylyltransferase: SGLAU_14525.
  5,10-Methylenetetrahydrofolate <=> 5-Methyltetrahydrofolate. 5-Methyltetrahydrofolate + NAD+ <=> 5,10-Methylenetetrahydrofolate + NADH + H+ (R07168, EC 1.5.1.54). Catalysed by methylenetetrahydrofolate reductase (NADH): metF (SGLAU_09575), SGLAU_29390.
  2-Oxo-3-hydroxy-4-phosphobutanoate <=> O-Phospho-4-hydroxy-L-threonine. O-Phospho-4-hydroxy-L-threonine + 2-Oxoglutarate <=> 2-Oxo-3-hydroxy-4-phosphobutanoate + L-Glutamate (R05085, EC 2.6.1.52). Catalysed by phosphoserine aminotransferase: serC.
